Reactions with no subsystem in Escherichia coli O104 H4 str 11 02318
Subsystem of AGORA2 Escherichia coli O104 H4 str 11 02318, a genome-scale metabolic model of Escherichia coli O104 H4 str 11 02318, version 2.01. It holds 41 reactions and 20 genes.

1. ATP synthase (four protons for one ATP), periplasmatic (ATPS4pp)
   ADP [cytosol] + 4 H+ [periplasm] + phosphate [cytosol] -> ATP [cytosol] + H2O [cytosol] + 3 H+ [cytosol]

2. cytochrome oxidase bd (ubiquinol-8: 2 protons), periplasmatic (CYTBDpp)
   2 H+ [cytosol] + 0.5 O2 [cytosol] + Ubiquinol-8 [cytosol] -> H2O [cytosol] + 2 H+ [periplasm] + Ubiquinone-8 [cytosol]

3. formate dehydrogenase (quinone-8: 2 protons), periplasmatic (FDH2pp)
   Formate [cytosol] + 3 H+ [cytosol] + Ubiquinone-8 [cytosol] -> CO2 [cytosol] + 2 H+ [periplasm] + Ubiquinol-8 [cytosol]

4. FMNH2-dependent monooxygenase (FDMO), EC 1.14.14.5
   Reduced FMN + Isethionic acid + O2 -> FMN + glycolaldehyde + H2O + H+ + Sulfite  (cytosol)
   Genes: WP_000055996.1 or BAE66_RS25540

5. FMNH2-dependent monooxygenase (methanesulfonate) (FDMO2), EC 1.14.14.34, 1.14.14.5, 1.14.14.
   Reduced FMN + methanesulfonate + O2 -> formaldehyde + FMN + H2O + H+ + Sulfite  (cytosol)
   Genes: WP_000055996.1 or BAE66_RS25540

6. FMNH2-dependent monooxygenase (ethanesulfonate) (FDMO3)
   ethanesulfonate + Reduced FMN + O2 -> Acetaldehyde + FMN + H2O + H+ + Sulfite  (cytosol)
   Genes: WP_000055996.1 or BAE66_RS25540

7. FMNH2-dependent monooxygenase (butanesulfonate) (FDMO4), EC 1.14.14.5
   butanesulfonate + Reduced FMN + O2 -> Butanal + FMN + H2O + H+ + Sulfite  (cytosol)
   Genes: BAE66_RS25540 or WP_000055996.1

8. FMN-dependent monooxygenase (hexanesulfonate) (FDMO5)
   Reduced FMN + hexanesulfonate + O2 -> FMN + H2O + H+ + hexanal + Sulfite  (cytosol)
   Genes: BAE66_RS25540 or WP_000055996.1

9. FMNH2-dependent monooxygenase (sulfoacetate) (FDMO6)
   Reduced FMN + O2 + sulfoacetate -> FMN + glyoxylate + H2O + H+ + Sulfite  (cytosol)
   Genes: BAE66_RS25540 or WP_000055996.1

10. Fe2 NAD oxidoreductase (FE2DH)
   2 Fe2+ + H+ + NAD+ <-> 2 Fe3+ + NADH  (cytosol)
   Genes: BAE66_RS24900

11. bio1
   0.0030965 10-Formyltetrahydrofolate + 0.0030965 2-Demethylmenaquinone 8 + 0.0030965 5-Methyltetrahydrofolate + 0.0030965 acyl carrier protein + 0.025011 Peptidoglycan polymer (n subunits) + 0.0030965 Adenosylcobalamin + 0.42793 L-alanine + 0.0030965 S-Adenosyl-L-methionine + 0.2467 L-arginine + 0.20083 L-asparagine + 0.20083 L-aspartate + 40.1102 ATP + 0.0030965 calcium(2+) + 0.0030965 Chloride + 0.010648 cardiolipin (tetraoctadecanoyl, n-C18:0) + 0.010648 cardiolipin (14-methyl-hexadecanoyl, anteiso-C17) + 0.010648 cardiolipin (15-methyl-hexadecanoyl, iso-C17) + 0.0030965 CoA + 0.0030965 Co2+ + 0.025011 core oligosaccharide lipid A + 0.084104 CTP + 0.0030965 Cu2+ + 0.076147 L-cysteine + 0.015828 dATP + 0.016213 dCTP + 0.016213 dGTP + DNA replication + 0.02504 dTDP-L-rhamnose + 0.015828 dTTP + 0.0030965 FAD + 0.0030965 Fe2+ + 0.0030965 Fe3+ + 0.21909 L-glutamine + 0.21909 L-glutamate + 0.50987 Glycine + 0.0030965 Reduced glutathione + 0.13541 GTP + 35.5403 H2O + 0.079264 L-histidine + 0.2418 L-isoleucine + 0.0030965 potassium + 0.02504 KDO(2)-lipid IV(A) with laurate + 0.37539 L-leucine + 0.28544 L-lysine + 0.1278 L-methionine + 0.0030965 magnesium + 0.0030965 Mn2+ + 0.0030965 Menaquinone 8 + 0.0030965 NAD+ + 0.0030965 NADP+ + 0.010648 phosphatidylethanolamine (dioctadecanoyl, n-C18:0) + 0.010648 Phosphatidylethanolamine (14-methyl-hexadecanoyl, anteiso-C17) + 0.010648 Phosphatidylethanolamine (15-methyl-hexadecanoyl, iso-C17) + 0.010648 Phosphatidylglycerol (dioctadecanoyl, n-C18:0) + 0.010648 Phosphatidylglycerol (14-methyl-hexadecanoyl, anteiso-C17) + 0.010648 Phosphatidylglycerol (15-methyl-hexadecanoyl, iso-C17) + 0.15452 L-phenylalanine + 0.0030965 Protoheme + 0.18435 L-proline + Protein biosynthesis + 0.0030965 Putrescine + 0.0030965 Pyridoxal 5-phosphate + 0.0030965 Ubiquinone-8 + 0.0030965 Riboflavin + RNA transcription + 0.17946 L-serine + 0.0030965 Siroheme + 0.0030965 sulfate + 0.0030965 Spermidine + 0.0030965 5,6,7,8-Tetrahydrofolate + 0.0030965 Thiamine diphosphate + 0.21107 L-threonine + 0.047202 L-tryptophan + 0.12068 L-tyrosine + 0.025011 Undecaprenyl diphosphate + 0.090832 UTP + 0.35223 L-valine + 0.0030965 Zinc -> 0.025011 Peptidoglycan polymer (n-1 subunits) + 40 ADP + 0.0030965 apoprotein + Produced biomass + 0.0030965 Cobinamide + 0.0030965 5,6-Dimethylbenzimidazole + 40 H+ + 39.9969 phosphate + 0.4846 Diphosphate  (cytosol)

12. flavin reductase (NAD) (FLVRx), EC 1.5.1.36, 1.5.1.41
   H+ + NADH + Riboflavin -> NAD+ + Reduced riboflavin  (cytosol)
   Genes: BAE66_RS23190

13. frdo (FRDO), EC 1.18.1.2
   Reduced ferredoxin + NADP+ -> Oxidized ferredoxin + H+ + NADPH  (cytosol)
   Genes: WP_001287005.1 or BAE66_RS17500 or WP_000796320.1

14. hydrogen:ferredoxin oxidoreductase (HYD4), EC 1.12.7.2
   Reduced ferredoxin -> Oxidized ferredoxin + Hydrogen  (cytosol)

15. hydrogenase (ubiquinone-8: 2 protons), periplasmatic (HYD1pp)
   Hydrogen [cytosol] + 2 H+ [cytosol] + Ubiquinone-8 [cytosol] -> 2 H+ [periplasm] + Ubiquinol-8 [cytosol]

16. Hydrogenase (menaquinone8: 2 protons), periplasmatic (HYD2pp)
   Hydrogen [cytosol] + 2 H+ [cytosol] + Menaquinone 8 [cytosol] -> 2 H+ [periplasm] + Menaquinol 8 [cytosol]

17. Cytochrome oxidase, proton pump (Menaquinol), periplasmatic (CYOmqpp)
   4 H+ [cytosol] + Menaquinol 8 [cytosol] + 0.5 O2 [cytosol] -> H2O [cytosol] + 4 H+ [periplasm] + Menaquinone 8 [cytosol]

18. NADH dehydrogenase (menaquinone-8 & 0 protons) (NADH10), EC 1.6.5.3
   H+ + Menaquinone 8 + NADH -> Menaquinol 8 + NAD+  (cytosol)
   Genes: WP_000211045.1 or BAE66_RS00750

19. cytochrome oxidase bd (menaquinol-8: 2 protons), periplasmatic (CYTBD2pp)
   2 H+ [cytosol] + Menaquinol 8 [cytosol] + 0.5 O2 [cytosol] -> H2O [cytosol] + 2 H+ [periplasm] + Menaquinone 8 [cytosol]

20. Dimethyl sulfoxide reductase (Menaquinol 8) (DMSOR1), EC 1.8.5.3
   Dimethyl sulfoxide + Menaquinol 8 -> Dimethyl sulfide + H2O + Menaquinone 8  (cytosol)
   Genes: (BAE66_RS25330 or BAE66_RS03205) and BAE66_RS25335 and BAE66_RS25325

21. Dimethyl sulfoxide reductase (Menaquinol), periplasmatic (DMSORmqpp)
   Dimethyl sulfoxide [periplasm] + Menaquinol 8 [cytosol] -> Dimethyl sulfide [periplasm] + H2O [periplasm] + Menaquinone 8 [cytosol]

22. Ammonia-forming cytochrome c nitrite reductase, periplasmic (Menaquinol), periplasmatic (NO2rPmqpp)
   2 H+ [periplasm] + 3 Menaquinol 8 [cytosol] + Nitrite [periplasm] -> 2 H2O [periplasm] + 3 Menaquinone 8 [cytosol] + Ammonium [periplasm]

23. Nitrate reductase (Menaquinol-8), periplasmatic (NO3R2pp)
   2 H+ [cytosol] + Menaquinol 8 [cytosol] + Nitrate [cytosol] -> H2O [cytosol] + 2 H+ [periplasm] + Menaquinone 8 [cytosol] + Nitrite [cytosol]

24. nitrite Reductase (NADH) (NTRIR2x), EC 1.7.1.15
   5 H+ + 3 NADH + Nitrite -> 2 H2O + 3 NAD+ + Ammonium  (cytosol)
   Genes: 1240773.3.2812_51.peg

25. Nitrite reductase (NADP) (NTRIR2y), EC 1.7.1.4
   5 H+ + 3 NADPH + Nitrite -> 2 H2O + 3 NADP+ + Ammonium  (cytosol)
   Genes: 1240773.3.2812_51.peg

26. Cytochrome c nitrite reductase (NTRIR5), EC 1.7.2.2
   6 Ferricytochrome c + 2 H2O + Ammonium <-> 6 Ferrocytochrome C + 8 H+ + Nitrite  (cytosol)
   Genes: BAE66_RS18330

27. Respiratory nitrate reductase, periplasmic (Menaquinol), periplasmatic (NO3rPmqpp)
   Menaquinol 8 [cytosol] + Nitrate [periplasm] -> H2O [periplasm] + Menaquinone 8 [cytosol] + Nitrite [periplasm]

28. Ammonia-forming cytochrome c nitrite reductase, periplasmic (Ubiquinol), periplasmatic (NO2rPuqpp)
   2 H+ [periplasm] + Nitrite [periplasm] + 3 Ubiquinol-8 [cytosol] -> 2 H2O [periplasm] + Ammonium [periplasm] + 3 Ubiquinone-8 [cytosol]

29. Trimethylamine N-oxide reductase (menaquinol 8) (TMAOR1), EC 1.6.6.9
   H+ + Menaquinol 8 + Trimethylamine N-oxide -> H2O + Menaquinone 8 + trimethylamine  (cytosol)
   Genes: BAE66_RS25335 and (BAE66_RS25330 or BAE66_RS03205) and BAE66_RS25325

30. Trimethylamine N-oxide reductase menaquinol 8 (extracellular) irreversible, periplasmatic (TMAOR1epp)
   H+ [periplasm] + Menaquinol 8 [cytosol] + Trimethylamine N-oxide [periplasm] -> H2O [periplasm] + Menaquinone 8 [cytosol] + trimethylamine [periplasm]

31. Trimethylamine N-oxide reductase demethylmenaquinol 8 (extracellular), periplasmatic (TMAOR2epp)
   2-Demethylmenaquinol 8 [cytosol] + H+ [periplasm] + Trimethylamine N-oxide [periplasm] <-> 2-Demethylmenaquinone 8 [cytosol] + H2O [periplasm] + trimethylamine [periplasm]

32. Hydrogenase (Demethylmenaquinone-8: 2 protons) (HYD3), EC 1.12.99.6
   2-Demethylmenaquinone 8 + Hydrogen -> 2-Demethylmenaquinol 8  (cytosol)
   Genes: (BAE66_RS25735 or BAE66_RS12245) and (BAE66_RS25740 or BAE66_RS12230)

33. Dimethyl sulfoxide reductase (Demethylmenaquinol 8) (DMSOR2), EC 1.8.5.3
   2-Demethylmenaquinol 8 + Dimethyl sulfoxide -> 2-Demethylmenaquinone 8 + Dimethyl sulfide + H2O  (cytosol)
   Genes: BAE66_RS25325 and (BAE66_RS25330 or BAE66_RS03205) and BAE66_RS25335

34. NADH dehydrogenase (demethylmenaquinone-8 & 0 protons) (NADH9), EC 1.6.5.3
   2-Demethylmenaquinone 8 + H+ + NADH -> 2-Demethylmenaquinol 8 + NAD+  (cytosol)
   Genes: WP_000211045.1 or BAE66_RS00750

35. Dimethyl sulfoxide reductase (2-demethylmenaquinone), periplasmatic (DMSORdmqpp)
   2-Demethylmenaquinol 8 [cytosol] + Dimethyl sulfoxide [periplasm] -> 2-Demethylmenaquinone 8 [cytosol] + Dimethyl sulfide [periplasm] + H2O [periplasm]

36. Trimethylamine N-oxide reductase (demethylmenaquinol 8) (TMAOR2), EC 1.6.6.9
   2-Demethylmenaquinol 8 + H+ + Trimethylamine N-oxide -> 2-Demethylmenaquinone 8 + H2O + trimethylamine  (cytosol)
   Genes: BAE66_RS25325 and BAE66_RS25335 and (BAE66_RS03205 or BAE66_RS25330)

37. NADH dehydrogenase (ubiquinone-8 ) (NADH5), EC 1.6.5.3
   H+ + NADH + Ubiquinone-8 -> NAD+ + Ubiquinol-8  (cytosol)
   Genes: WP_000211045.1 or BAE66_RS00750

38. NADH dehydrogenase (ubiquinone-8 & 3.5 protons), periplasmatic (NADH6pp)
   4.5 H+ [cytosol] + NADH [cytosol] + Ubiquinone-8 [cytosol] -> 3.5 H+ [periplasm] + NAD+ [cytosol] + Ubiquinol-8 [cytosol]

39. Nitrate reductase (Ubiquinol-8), periplasmatic (NO3R1pp)
   2 H+ [cytosol] + Nitrate [cytosol] + Ubiquinol-8 [cytosol] -> H2O [cytosol] + 2 H+ [periplasm] + Nitrite [cytosol] + Ubiquinone-8 [cytosol]

40. Respiratory nitrate reductase, periplasmic (Ubiquinol), periplasmatic (NO3rPuqpp)
   Nitrate [periplasm] + Ubiquinol-8 [cytosol] -> H2O [periplasm] + Nitrite [periplasm] + Ubiquinone-8 [cytosol]

41. sn-glycerol 3-phosphate:quinone oxidoreductase (SNG3PQOR)
   Glycerol 3-phosphate + Chinone <-> Dihydroxyacetone phosphate + Hydroquinone  (cytosol)
   Genes: WP_000448139.1